One subsystem of 264.27 (emmamglass/PATHGENN), a genome-scale metabolic model of Francisella tularensis subsp. novicida: 24 reactions and 6 genes.
The model file names no subsystems; reactions are grouped by the subsystem or pathway that their identifiers have in BiGG, VMH, KEGG or MetaCyc, so a group may be only a fragment of its pathway.
Gene identifiers with a prefix, such as calo:Cal7507_4477, appear to be sequence matches in KEGG and can belong to other species.

reaction | equation | compartment | EC | gene rule | PMID
glutathione-S-transferase | GSH + 2,3-Epoxyaflatoxin B1 <-> Aflatoxin B1exo-8,9-epoxide-GSH | cytosol | 2.5.1.18 | calo:Cal7507_4477 or cep:Cri9333_1664 or osg:BST96_11080 | -
1,1-Dichloroethylene-Epoxide:Glutathione S-(Chloroepoxyethyl)Transferase [2-(S-Glutathionyl)Acetyl-Chloride-Forming] | 2,2-Dichlorooxirane + GSH <-> 2-(S-Glutathionyl)acetyl chloride + Cl- + H+ | cytosol | 2.5.1.18 | calo:Cal7507_4477 or cep:Cri9333_1664 or osg:BST96_11080 | -
Trichloroethene:Glutathione S-(1,2-Dichlorovinyl)Transferase | TCE + GSH <-> DCVG + H+ + Cl- | cytosol | 2.5.1.18 | calo:Cal7507_4477 or cep:Cri9333_1664 or osg:BST96_11080 | -
2-(S-Glutathionyl)Acetyl-Chloride:Glutathione 2-(S-Glutathionyl)Acetyltransferase | GSH + 2-(S-Glutathionyl)acetyl chloride <-> 2-(S-Glutathionyl)acetyl glutathione + H+ + Cl- | cytosol | 2.5.1.18 | calo:Cal7507_4477 or cep:Cri9333_1664 or osg:BST96_11080 | -
Chloroacetyl-Chloride:Glutathione S-Chloroacetyltransferase | Chloroacetyl chloride + GSH <-> S-(2-Chloroacetyl)glutathione + H+ + Cl- | cytosol | 2.5.1.18 | calo:Cal7507_4477 or cep:Cri9333_1664 or osg:BST96_11080 | -
1-Nitro-5-Hydroxy-6-Glutathionyl-5,6-Dihydronaphthalene Glutathione-Lyase (Epoxide-Forming) | 1-Nitronaphthalene-5,6-oxide + GSH <-> 1-Nitro-5-hydroxy-6-glutathionyl-5,6-dihydronaphthalene | cytosol | 2.5.1.18 | calo:Cal7507_4477 or cep:Cri9333_1664 or osg:BST96_11080 | -
1-Nitro-7-Hydroxy-8-Glutathionyl-7,8-Dihydronaphthalene Glutathione-Lyase (Epoxide-Forming) | 1-Nitronaphthalene-7,8-oxide + GSH <-> 1-Nitro-7-hydroxy-8-glutathionyl-7,8-dihydronaphthalene | cytosol | 2.5.1.18 | calo:Cal7507_4477 or cep:Cri9333_1664 or osg:BST96_11080 | -
2,3-Dihydro-2-S-Glutathionyl-3-Hydroxy Bromobenzene Glutathione-Lyase (Epoxide-Forming) | Bromobenzene-2,3-oxide + GSH <-> 2,3-Dihydro-2-S-glutathionyl-3-hydroxy bromobenzene | cytosol | 2.5.1.18 | calo:Cal7507_4477 or cep:Cri9333_1664 or osg:BST96_11080 | -
7,8-dihydro-7-hydroxy-8-S-glutathionyl-benzo[a]pyrene hydrolase | Benzo[a]pyrene-cis-7,8-dihydrodiol + GSH <-> 7,8-Dihydro-7-hydroxy-8-S-glutathionyl-benzo[a]pyrene + H2O | cytosol | 2.5.1.18 | calo:Cal7507_4477 or cep:Cri9333_1664 or osg:BST96_11080 | -
(1S)-Hydroxy-(2S)-Glutathionyl-1,2-Dihydronaphthalene Glutathione-Lyase (Epoxide-Forming) | (1S,2R)-Naphthalene epoxide + GSH <-> (1S)-Hydroxy-(2S)-glutathionyl-1,2-dihydronaphthalene | cytosol | 2.5.1.18 | calo:Cal7507_4477 or cep:Cri9333_1664 or osg:BST96_11080 | -
S-(2,2-Dichloro-1-Hydroxy)Ethyl-Glutathione 2,2-Dichloroacetaldehyde-Lyase (Glutathione-Forming) | 2,2-Dichloroacetaldehyde + GSH <-> S-(2,2-Dichloro-1-hydroxy)ethyl glutathione | cytosol | 2.5.1.18 | calo:Cal7507_4477 or cep:Cri9333_1664 or osg:BST96_11080 | -
4,5-Dihydro-4-Hydroxy-5-S-Glutathionyl-Benzo[A]Pyrene Glutathione-Lyase (Epoxide-Forming) | Benzo[a]pyrene-4,5-oxide + GSH <-> 4,5-Dihydro-4-hydroxy-5-S-glutathionyl-benzo[a]pyrene | cytosol | 2.5.1.18 | calo:Cal7507_4477 or cep:Cri9333_1664 or osg:BST96_11080 | -
2-Bromoacetaldehyde:Glutathione S-(Formylmethyl)Transferase | 2-Bromoacetaldehyde + GSH <-> HBr + S-(Formylmethyl)glutathione + H+ | cytosol | 2.5.1.18 | calo:Cal7507_4477 or cep:Cri9333_1664 or osg:BST96_11080 | -
1,2-Dibromoethane:Glutathione Ethylenetransferase | 1,2-Dibromoethane + GSH <-> Glutathione episulfonium ion + H+ + 2 HBr | cytosol | 2.5.1.18 | calo:Cal7507_4477 or cep:Cri9333_1664 or osg:BST96_11080 | -
(1R)-Glutathionyl-(2R)-Hydroxy-1,2-Dihydronaphthalene Glutathione-Lyase (Epoxide-Forming) | GSH + (1S,2R)-Naphthalene epoxide <-> (1R)-Glutathionyl-(2R)-hydroxy-1,2-dihydronaphthalene | cytosol | 2.5.1.18 | calo:Cal7507_4477 or cep:Cri9333_1664 or osg:BST96_11080 | -
3,4-Dihydro-3-Hydroxy-4-S-Glutathionyl Bromobenzene Glutathione-Lyase (Epoxide-Forming) | Bromobenzene-3,4-oxide + GSH <-> 3,4-Dihydro-3-hydroxy-4-S-glutathionyl bromobenzene | cytosol | 2.5.1.18 | calo:Cal7507_4477 or cep:Cri9333_1664 or osg:BST96_11080 | -
1-Nitro-5-Glutathionyl-6-Hydroxy-5,6-Dihydronaphthalene Glutathione-Lyase (Epoxide-Forming) | GSH + 1-Nitronaphthalene-5,6-oxide <-> 1-Nitro-5-glutathionyl-6-hydroxy-5,6-dihydronaphthalene | cytosol | 2.5.1.18 | calo:Cal7507_4477 or cep:Cri9333_1664 or osg:BST96_11080 | -
(1R)-Hydroxy-(2R)-Glutathionyl-1,2-Dihydronaphthalene Glutathione-Lyase (Epoxide-Forming) | (1R,2S)-Naphthalene epoxide + GSH <-> (1R)-Hydroxy-(2R)-glutathionyl-1,2-dihydronaphthalene | cytosol | 2.5.1.18 | calo:Cal7507_4477 or cep:Cri9333_1664 or osg:BST96_11080 | -
1-Nitro-7-Glutathionyl-8-Hydroxy-7,8-Dihydronaphthalene Glutathione-Lyase (Epoxide-Forming) | GSH + 1-Nitronaphthalene-7,8-oxide <-> 1-Nitro-7-glutathionyl-8-hydroxy-7,8-dihydronaphthalene | cytosol | 2.5.1.18 | calo:Cal7507_4477 or cep:Cri9333_1664 or osg:BST96_11080 | -
Trichloroethanol:NAD+ oxidoreductase | Chloral hydrate + NADH + H+ <-> Trichloroethanol + H2O + NAD | cytosol | 1.1.1.1 | efa:EF0111 or ftn:FTN_0409 | -
R09415 | 6-[2,3-Dihydroxy-1-(hydroxymethyl)propyl]-1,2-dihydro-7-hydroxy-9-methoxy-cyclopenta[c][1]benzopyran-3,4-dione -> 2 H+ + alpha-(1,2-Dihydroxyethyl)-1,2,3,4-tetrahydro-7-hydroxy-9-methoxy-3,4-dioxocyclopenta[c][1]benzopyran-6-acetaldehyde | cytosol | - | mbj:KQ51_00727 | -
R09413 | alpha-(1,2-Dihydroxyethyl)-1,2,3,4-tetrahydro-7-hydroxy-9-methoxy-3,4-dioxocyclopenta[c][1]benzopyran-6-acetaldehyde -> 2 H+ + Aflatoxin B1 dialdehyde | cytosol | - | mbj:KQ51_00727 | -
R09414 | 6-[2,3-Dihydroxy-1-(hydroxymethyl)propyl]-1,2-dihydro-7-hydroxy-9-methoxy-cyclopenta[c][1]benzopyran-3,4-dione -> 2 H+ + 1,2,3,4-Tetrahydro-alpha,7-dihydroxy-beta-(hydroxymethyl)-9-methoxy-3,4-dioxocyclopenta[c][1]benzopyran-6-propanal | cytosol | - | mbj:KQ51_00727 | -
R09412 | 1,2,3,4-Tetrahydro-alpha,7-dihydroxy-beta-(hydroxymethyl)-9-methoxy-3,4-dioxocyclopenta[c][1]benzopyran-6-propanal -> Aflatoxin B1 dialdehyde + 2 H+ | cytosol | - | mbj:KQ51_00727 | -

Genes: calo:Cal7507_4477, cep:Cri9333_1664, osg:BST96_11080, efa:EF0111, ftn:FTN_0409, mbj:KQ51_00727

Subsystem: Metabolism of xenobiotics by cytochrome P450